Pathway: Folate biosynthesis - Chlamydia trachomatis B/TZ1A828/OT
KEGG pathway ctz00790
Organism: Chlamydia trachomatis B/TZ1A828/OT (Prokaryotes > Bacteria > Chlamydiota > Chlamydia)
Genes are placed on KEGG's reference pathway by orthology. The organism may not use every step.
Class: Metabolism > Metabolism of cofactors and vitamins

Tetrahydrofolate biosynthesis, mediated by ribA and trpF, GTP => THF (module M00840, complete in this genome):
Step 1: GTP => 2,5-Diamino-6-(5-phospho-D-ribosylamino)pyrimidin-4(3H)-one. GTP + 4 H2O <=> Formate + 2,5-Diamino-6-(5-phospho-D-ribosylamino)pyrimidin-4(3H)-one + 2 Orthophosphate (R00425, EC 3.5.4.25). Catalysed by 3,4-dihydroxy 2-butanone 4-phosphate synthase / GTP cyclohydrolase II: ribA (CTB_7361).
Step 2: 2,5-Diamino-6-(5-phospho-D-ribosylamino)pyrimidin-4(3H)-one => Dihydroneopterin phosphate. 2,5-Diamino-6-(5-phospho-D-ribosylamino)pyrimidin-4(3H)-one <=> Dihydroneopterin phosphate + H2O (R11072, EC 4.2.1.160). Catalysed by 2,5-diamino-6-(5-phospho-D-ribosylamino)pyrimidin-4(3H)-one isomerase/dehydratase: trpC (CTB_3231).
Step 3: Dihydroneopterin phosphate => 7,8-Dihydroneopterin. Reaction R04621. No gene is listed for this step.
Step 4: 7,8-Dihydroneopterin => 6-(Hydroxymethyl)-7,8-dihydropterin. 7,8-Dihydroneopterin <=> Glycolaldehyde + 6-(Hydroxymethyl)-7,8-dihydropterin (R03504, EC 4.1.2.25). Catalysed by 7,8-dihydroneopterin aldolase/epimerase/oxygenase: folX (CTB_6181).
Step 5: 6-(Hydroxymethyl)-7,8-dihydropterin => 6-Hydroxymethyl-7,8-dihydropterin diphosphate. ATP + 6-(Hydroxymethyl)-7,8-dihydropterin <=> AMP + 6-Hydroxymethyl-7,8-dihydropterin diphosphate (R03503, EC 2.7.6.3). Catalysed by 2-amino-4-hydroxy-6-hydroxymethyldihydropteridine diphosphokinase / dihydropteroate synthase: folP (CTB_6171).
Step 6: From the product of step 4: 6-(Hydroxymethyl)-7,8-dihydropterin => Dihydropteroate. 6-(Hydroxymethyl)-7,8-dihydropterin + 4-Aminobenzoate <=> Dihydropteroate + H2O (R03066, EC 2.5.1.15). Catalysed by 2-amino-4-hydroxy-6-hydroxymethyldihydropteridine diphosphokinase / dihydropteroate synthase: folP.
Step 7: From the product of step 5: 6-Hydroxymethyl-7,8-dihydropterin diphosphate => Dihydropteroate. 6-Hydroxymethyl-7,8-dihydropterin diphosphate + 4-Aminobenzoate <=> Diphosphate + Dihydropteroate (R03067, EC 2.5.1.15). Catalysed by 2-amino-4-hydroxy-6-hydroxymethyldihydropteridine diphosphokinase / dihydropteroate synthase: folP.
Step 8: Dihydropteroate => Dihydrofolate. ATP + Dihydropteroate + L-Glutamate <=> ADP + Orthophosphate + Dihydrofolate (R02237, EC 6.3.2.12, 6.3.2.17). Catalysed by dihydrofolate synthase / folylpolyglutamate synthase: CTB_6151.
Step 9: Dihydrofolate <=> Tetrahydrofolate. Tetrahydrofolate + NAD+ <=> Dihydrofolate + NADH + H+ (R00936, EC 1.5.1.3). Catalysed by dihydrofolate reductase: folA (CTB_6161). Alternatively: Tetrahydrofolate + NADP+ <=> Dihydrofolate + NADPH + H+ (R00939, EC 1.5.1.3). Catalysed by dihydrofolate reductase: folA.

Further reactions:
  7,8-Dihydroneopterin => 7,8-Dihydroxanthopterin. 7,8-Dihydroneopterin + Oxygen <=> 7,8-Dihydroxanthopterin + Formate + Glycolaldehyde (R11037, EC 1.13.11.81). Catalysed by 7,8-dihydroneopterin aldolase/epimerase/oxygenase: folX.
  7,8-Dihydroneopterin <=> 7,8-Dihydromonapterin (R11073, EC 5.1.99.8). Catalysed by 7,8-dihydroneopterin aldolase/epimerase/oxygenase: folX.
  Dihydrofolate <=> Folate. Dihydrofolate + NAD+ <=> Folate + NADH + H+ (R02235, EC 1.5.1.3). Catalysed by dihydrofolate reductase: folA.
  Folate => Tetrahydrofolate. Tetrahydrofolate + 2 NAD+ <=> Folate + 2 NADH + 2 H+ (R00937, EC 1.5.1.3). Catalysed by dihydrofolate reductase: folA.
  Tetrahydrofolate <=> THF-L-glutamate. ATP + Tetrahydrofolate + L-Glutamate <=> ADP + Orthophosphate + THF-L-glutamate (R00942, EC 6.3.2.17). Catalysed by dihydrofolate synthase / folylpolyglutamate synthase: CTB_6151.
  Folate => Tetrahydrofolate. Tetrahydrofolate + 2 NADP+ <=> Folate + 2 NADPH + 2 H+ (R00940, EC 1.5.1.3). Catalysed by dihydrofolate reductase: folA.
  Dihydrofolate <=> Folate. Dihydrofolate + NADP+ <=> Folate + NADPH + H+ (R02236, EC 1.5.1.3). Catalysed by dihydrofolate reductase: folA.
  7,8-Dihydrobiopterin => Tetrahydrobiopterin. Tetrahydrobiopterin + NADP+ <=> 7,8-Dihydrobiopterin + NADPH + H+ (R11765, EC 1.5.1.3). Catalysed by dihydrofolate reductase: folA.
  THF-polyglutamate <=> THF-polyglutamate. ATP + THF-polyglutamate(n) + L-Glutamate <=> ADP + Orthophosphate + THF-polyglutamate(n+1) (R04241, EC 6.3.2.17). Catalysed by dihydrofolate synthase / folylpolyglutamate synthase: CTB_6151.

Compounds on the reference map, across all species:
GTP; Tetrahydrofolate; 5-Phospho-alpha-D-ribose 1-diphosphate; 4-Hydroxybenzoate; Chorismate; Glycolaldehyde; Dihydrobiopterin; Tetrahydrobiopterin; Dihydrofolate; Folate; 4-Aminobenzoate; Sepiapterin; Dihydropteroate; 5,6,7,8-Tetrahydromethanopterin; 6-(Hydroxymethyl)-7,8-dihydropterin; 2,5-Diamino-6-(5-phospho-D-ribosylamino)pyrimidin-4(3H)-one; Pyrimidodiazepine; 7,8-Dihydrobiopterin; THF-polyglutamate; 6-Pyruvoyltetrahydropterin; 6-Lactoyl-5,6,7,8-tetrahydropterin; 6-Hydroxymethyl-7,8-dihydropterin diphosphate; 7,8-Dihydroneopterin; 7,8-Dihydroneopterin 3'-triphosphate; Formamidopyrimidine nucleoside triphosphate; 2,5-Diaminopyrimidine nucleoside triphosphate; Molybdopterin; Dihydroneopterin phosphate; Neopterin; 7,8-Dihydromethanopterin; 2,5-Diamino-6-(5'-triphosphoryl-3',4'-trihydroxy-2'-oxopentyl)-amino-4-oxopyrimidine; Biopterin; THF-L-glutamate; 4-Amino-4-deoxychorismate; 4a-Hydroxytetrahydrobiopterin; 7-Cyano-7-carbaguanine; 7-Aminomethyl-7-carbaguanine; Molybdoenzyme molybdenum cofactor; Precursor Z; Tetrahydrosarcinapterin; Adenylated molybdopterin; Guanylyl molybdenum cofactor; 6-Carboxy-5,6,7,8-tetrahydropterin; 7-Carboxy-7-carbaguanine; L-threo-Tetrahydrobiopterin; 4-(beta-D-Ribofuranosyl)aniline 5'-phosphate; N-[(7,8-Dihydropterin-6-yl)methyl]-4-(beta-D-ribofuranosyl)aniline 5'-phosphate; 7,8-Dihydroneopterin 2'-phosphate; 7,8-Dihydroneopterin 2',3'-cyclic phosphate; 5,6,7,8-Tetrahydromonapterin; 7,8-Dihydromonapterin; 7,8-Dihydroxanthopterin; 7,8-Dihydromonapterin 3'-triphosphate; 4-(beta-D-Ribofuranosyl)phenol 5'-phosphate; (8S)-3',8-Cyclo-7,8-dihydroguanosine 5'-triphosphate; Cytidylyl molybdenum cofactor; Thio-molybdenum cofactor; 6-(1'-Hydroxy-2'-oxopropyl)-tetrahydropterin

Modules complete in this genome:
  Tetrahydrofolate biosynthesis, mediated by ribA and trpF, GTP => THF (M00840)

Related pathways:
  Purine metabolism; Phenylalanine, tyrosine and tryptophan biosynthesis; One carbon pool by folate; Methane metabolism
